Reactions with no subsystem in Helicobacter pylori 51
Subsystem of 290847.5 (emmamglass/PATHGENN), a genome-scale metabolic model of Helicobacter pylori 51. It holds 81 reactions and 60 genes.
Identifiers like brk:CWS35_01960 are KEGG genes, often of other species, which seem to stand in for this genome's matching genes.

reaction | equation | compartment | EC | gene rule | PMID
rxn03372_c: ATP:adenylylsulfate 3'-phosphotransferase | ATP + Adenylylselenate <=> 3'-Phosphoadenylylselenate + ADP + H+ | cytosol | 2.7.1.25 | brk:CWS35_01960 or bra:BRADO1063 or ahu:A6A40_03165 or pmob:HG718_01310 | -
rxn06485_c: tRNA-guanine:queuine tRNA-ribosyltransferase | Base Q + tRNA guanine <=> tRNA queuine + Guanine | cytosol | 2.4.2.29 | hpd:KHP_0279 or psf:PSE_3210 | -
rxn31312_c: 2-oxoglutarate synthase | Succinyl-CoA + CO2 + H+ + Reducedferredoxin <=> 2-Oxoglutarate + CoA + Oxidizedferredoxin | cytosol | 1.2.7.3 | hpd:KHP_0728 or hef:HPF16_0770 or hpd:KHP_0727 or hpo:HMPREF4655_21009 | -
rxn05794_c: Oxalosuccinate Carboxy-Lyase (2-Oxoglutarate-Forming) | NADP + 2 H+ + Oxalosuccinate <=> NADPH + CO2 + 2-Oxoglutarate | cytosol | 1.1.1.42 | - | -
rxn35454_c: (FeFe)-hydrogenase | 2 H+ + 2 Reducedferredoxin <=> 2 Oxidizedferredoxin + H2 | cytosol | 1.12.7.2, 1.12.99.- | atm:ANT_22050 or vai:BU251_04515 | -
rxn31548_c: E 4 Hydroxy 3 Methylbut 2 En 1 Yl Diphosphate Oxidized Ferredoxin Oxidoreductase Hydrating | 10 H+ + 5 2-C-methyl-D-erythritol2-4-cyclodiphosphate + 2 Reducedferredoxin <=> 5 H2O + 5 1-Hydroxy-2-methyl-2-butenyl 4-diphosphate + 2 Oxidizedferredoxin | cytosol | - | - | -
rxn41598_c | 40 H2O + 40 ATP + N2 + 12 Reduced-ferredoxins <=> 40 ADP + 40 Phosphate + 2 NH3 + 26 H+ + 3 H2 + 12 Oxidized-ferredoxins | cytosol | 1.18.6.2 | - | -
rxn26310_c: Pled | 2 GTP <=> cdiGMP + 2 PPi + 2 H+ | cytosol | 2.7.7.65 | gao:A2G06_00385 or spdr:G6053_08990 or swo:Swol_0600 or mev:Metev_1159 or fil:BN1229_v1_0342 or dti:Desti_0042 | -
rxn26073_c: Phosphodiesterase (Misleading) | H2O + cdiGMP <=> 5'-Phosphoguanylyl(3'->5')guanosine + H+ | cytosol | 3.1.4.52 | mad:HP15_p187g91 or zdf:AN401_00140 | -
rxn33884_c: Cytochrome C Oxidase | 4 Cytochrome c2+ + O2 + 4 H+ <=> 4 Cytochrome c3+ + 2 H2O | cytosol | 1.7.2.1, 1.9.3.1 | gim:F1728_07330 or hhy:Halhy_4875 or nga:Ngar_c25640 or gst:HW35_16095 | -
rxn31385_c: Ferrocytochrome C Oxygen Oxidoreductase | 3 O2 + 12 H+ + 4 Cytochrome c2+ <=> 6 H2O + 4 Cytochrome c3+ | cytosol | - | - | -
rxn20161_c: Malate Oxidase | O2 + L-Malate => H2O2 + Oxaloacetate | cytosol | 1.1.3.3 | hpd:KHP_0090 | -
rxn14132_c: [enzyme]-S-sulfanylcysteine:tRNA-uridine sulfurtransferase(ATP-hydrolysing) | tRNA uridine + C15812 + ATP <=> tRNA containing s2U + C15811 + PPi + AMP | cytosol | 2.8.1.4 | hpd:KHP_1227 or hpd:KHP_0011 | -
rxn12059_c: Plastoquinol:oxidized-plastocyanin oxidoreductase | Plastoquinol-9 + 2 Oxidized plastocyanin <=> Plastoquinone A + 2 Reduced plastocyanin + 2 H+ | cytosol | 1.10.9.1 | gbm:Gbem_1088 | -
rxn11995_c: Plastoquinol:oxidized-plastocyanin oxidoreductase | Plastoquinol-1 + 2 Oxidized plastocyanin <=> Plastoquinone-1 + 2 H+ + 2 Reduced plastocyanin | cytosol | 1.10.9.1 | gbm:Gbem_1088 | -
rxn02875_c: N-Acetylmuramoyl-Ala amidohydrolase | N-Acetylmuramoyl-Ala + H2O <=> N-Acetyl-D-muramoate + L-Alanine | cytosol | 3.5.1.28 | bmyc:DJ92_3771 or bcoh:BC6307_16085 or hpd:KHP_0555 | -
protein_rxn: Protein biosynthesis | 0.05 L-Histidine + 0.5 L-Alanine + 0.25 L-Arginine + 0.5 L-Asparagine + 0.5 L-Aspartate + 0.05 L-Cysteine + 0.25 L-Glutamine + 0.5 L-Glutamate + 0.5 Glycine + 0.5 L-Isoleucine + 0.5 L-Leucine + 0.5 L-Lysine + 0.25 L-Methionine + 0.5 L-Phenylalanine + 0.25 L-Proline + 0.5 L-Serine + 0.5 L-Threonine + 0.05 L-Tryptophan + 0.25 L-Tyrosine + 0.5 L-Valine + H2O + 20 ATP => Protein biosynthesis + 20 ADP + 20 Phosphate | cytosol | - | - | -
biomass_GmNeg: Biomass Reaction | 0.4 Protein biosynthesis + 0.15 RNA transcription + 0.05 DNA replication + 0.05 Lipid + 0.2 Cofactor Pool + 20 H2O + 20 ATP => Biomass + 20 ADP + 20 Phosphate | cytosol | - | - | -
rxn03272_c: 4-Carboxy-4-hydroxy-2-oxoadipate hydro-lyase | 4-Carboxy-4-hydroxy-2-oxoadipate <=> 4-Carboxy-2-oxo-3-hexenedioate + H2O | cytosol | 4.2.1.80 | ebw:BWG_0239 | -
rxn32810_c: 3'(2'),5'-BISPHOSPHATE-NUCLEOTIDASE-RXN | Adenosine 3-5-bisphosphate + H2O => Phosphate + AMP | cytosol | 3.1.3.7 | dal:Dalk_2742 or kst:KSMBR1_2007 or mgos:DIU38_022170 | -
rxn01684_c: Purine-Nucleoside:Phosphate Ribosyltransferase | Purine + Ribose 1-phosphate => Nebularine + Phosphate | cytosol | 2.4.2.1 | grl:LPB144_01320 or hpd:KHP_1075 | -
rxn32605_c: dTDPglucose 4-epimerase | dTDPglucose <=> dTDP-galactose | cytosol | 5.1.3.2 | hpd:KHP_0995 | -
rxn33241_c: O3-Acetyl-L-serine acetate-lyase (adding hydrogen sulfide) | H2S2O3 + O-Acetyl-L-serine + trdrd <=> Sulfite + Acetate + H+ + L-Cysteine + trdox | cytosol | 2.5.1.47, 2.5.1.49 | hpd:KHP_0110 | -
rxn13143_c: Threonine dehydrogenase | H2O + NAD + L-Threonine <=> NADH + Acetate + Glycine + 2 H+ | cytosol | - | - | -
rxn31408_c: Hydrogen Sulfide Nadp Oxidoreductase | 3 H2O + NADP + H2S <=> NADPH + 5 H+ + Sulfite | cytosol | - | - | -
rxn31437_c: Nicotinate Nucleotide Pyrophosphate Phosphoribosyltransferase Carboxylating | H+ + 5 PRPP + 3 Quinolinate => 13 CO + 6 PPi + 3 Nicotinate ribonucleotide | cytosol | - | hpd:KHP_0047 | -
rxn15882_c: ATP:N-acetyl-D-glucosamine 1-phosphotransferase | N-Acetyl-beta-D-glucosamine + ATP <=> 2-acetamido-2-deoxy-1-O-phosphonato-alpha-D-glucopyranose + ADP + H+ | cytosol | 2.7.1.162 | psf:PSE_0650 | -
rxn06522_c: Monocarboxylic acid amide amidohydrolase | Monocarboxylic acid amide + H2O <=> NH3 + Carboxylic acid | cytosol | 3.5.1.4 | hpa:HPAG1_0296 or vei:Veis_0353 | -
rxn04051_c: precorrin-6Y C5,15-methyltransferase (decarboxylating) | Cobalt-precorrin 6B + 2 S-Adenosyl-L-methionine <=> Cobalt-precorrin 8 + CO2 + 2 S-Adenosyl-homocysteine + H+ | cytosol | 2.1.1.132 | pbq:C3V37_02295 | -
rxn16221_c: CTP:tRNA cytidylyltransferase | tRNA with a 3' cytidine + CTP <=> tRNA with a 3' CC + PPi + H+ | cytosol | 2.7.7.72 | psor:RSJ16_14500 | -
rxn16223_c: ATP:tRNA adenylyltransferase | tRNA with a 3' CC + ATP <=> tRNA with a 3' CCA end + PPi + H+ | cytosol | 2.7.7.72 | psor:RSJ16_14500 | -
rxn11663_c: 4-(phosphonooxy)threonine:NAD oxidoreductase | NAD + 4-(Phosphonooxy)-threonine => NADH + CO2 + 3-Amino-2-oxopropyl phosphate | cytosol | 1.1.1.262 | rhj:HZY79_12550 or hpy:HP1583 | -
rxn31397_c: Methanol Hydrogen Peroxide Oxidoreductase | Methanol + H2O2 => Formaldehyde + 2 H2O | cytosol | 1.11.1.21, 1.11.1.6, 1.11.1.7 | hpd:KHP_0457 or hpd:KHP_0449 | -
rxn35518_c: Aconitate Hydratase, Glyoxysome | Citrate <=> Isocitrate | cytosol | 4.2.1.3 | hpd:KHP_0548 | -
rxn30541_c: 3-Methyl-2-Oxobutanoate:Lipoamide Oxidoreductase(Decarboxylating And Acceptor-2-Methylpropanoylating) | Lipoamide + H+ + 3-Methyl-2-oxobutanoate => S-(2-Methylpropionyl)-dihydrolipoamide + CO2 | cytosol | 1.2.4.4 | vbs:EGM51_15505 | -
rxn31250_c: 2-oxoisovalerate dehydrogenase, putative / 3-methyl-2-oxobutanoate dehydrogenase, putative / branched-chain alpha-keto acid dehydrogenase E1 alpha subunit, putative | 2-Oxo-3-methylvalerate + H+ + Lipoamide <=> S-(2-Methylbutanoyl)-dihydrolipoamide + CO2 | cytosol | 1.2.4.4 | vbs:EGM51_15505 | -
rxn03264_c: Atp:L-Selenomethione S-Adenosyltransferase | Selenomethionine + H2O + ATP <=> Se-Adenosylselenomethionine + Phosphate + PPi + H+ | cytosol | 2.5.1.6 | hpz:HPKB_0205 | -
rxn06817_c: (5-L-Glutamyl)-Peptide:Se-Methylselenocysteine 5-Glutamyltransferase | Se-Methylselenocysteine + (5-L-Glutamyl)-peptide <=> 5-L-Glutamyl-Se-methylselenocysteine + Peptide | cytosol | 2.3.2.2 | hpd:KHP_1017 | -
rxn31675_c: gamma-glutamyltranspeptidase family protein | Leukotriene C4 + H2O <=> LTD4 + 2-Aminoglutaric acid | cytosol | 2.3.2.2 | hpd:KHP_1017 | -
rxn31443_c: Gamma Glutamyl Beta Aminopropiononitrile Amidohydrolase | 2-Aminoglutaric acid + H+ + L-3-Cyanoalanine => gamma-Glutamyl-3-aminopropiononitrile + H2O + CO2 | cytosol | - | hpd:KHP_1017 | -
rxn06429_c: NADH:(quinone-acceptor) oxidoreductase | Vitamin K + NADH + H+ <=> Reduced Vitamin K + NAD | cytosol | 1.6.5.2 | nfl:COO91_09406 | -
rxn37889_c: 1.3.1.10-RXN | Acyl-[acyl-carrier protein] + NADP <=> trans-2,3-Dehydroacyl-[acyl-carrier protein] + NADPH + H+ | cytosol | 1.3.1.10, 1.3.1.104, 1.3.1.39 | hpd:KHP_0194 | -
rxn34191_c: Acylphosphatase | H2O + 1,3-Bisphospho-D-glycerate => Phosphate + H+ + 3-Phosphoglycerate | cytosol | 3.6.1.7 | vdi:Vdis_1790 | -
rxn10105_c: Fatty acid oxidation (tetradecanoate) | 6 NADH + PPi + AMP + 7 Acetyl-CoA + 7 H+ + 6 FADH2 => Myristic acid + 6 H2O + ATP + 6 NAD + 7 CoA + 6 FAD | cytosol | - | - | -
rxn08818_c: Lysophospholipase L2 (2-acylglycerophosphotidate, n-C14:0) | 2-tetradecanoyl-sn-glycerol 3-phosphate + H2O <=> 2 H+ + Glycerol-3-phosphate + Myristic acid | cytosol | 3.1.1.5 | - | -
rxn08820_c: Lysophospholipase L2 (2-acylglycerophosphotidate, n-C16:0) | 2-hexadecanoyl-sn-glycerol 3-phosphate + H2O <=> 2 H+ + Glycerol-3-phosphate + Palmitate | cytosol | 3.1.1.5 | - | -
rxn15079_c: sn-Glycerol-3-phosphate:D-glucose 6-phosphotransferase | Glycerol-3-phosphate + ALPHA-D-GLUCOSE <=> Glycerol + 6-O-phosphonato-alpha-D-glucopyranose | cytosol | 2.7.1.142 | - | -
rxn08231_c: cardiolipin synthase (periplasmic, n-C18:0) | 2 Phosphatidylglycerol dioctadecanoyl <=> cardiolipin tetraoctadecanoyl + Glycerol | cytosol | - | - | -
rxn08224_c: cardiolipin hydrolase (periplasm, n-C18:0) | cardiolipin tetraoctadecanoyl + H2O <=> 1,2-dioctadecanoyl-sn-glycerol 3-phosphate + Phosphatidylglycerol dioctadecanoyl | cytosol | - | - | -
rxn09128_c: Phospholipase A1 (phosphatidate, n-C18:0) (periplasm) | 1,2-dioctadecanoyl-sn-glycerol 3-phosphate + H2O <=> ocdca + 2-octadecanoyl-sn-glycerol 3-phosphate + H+ | cytosol | 3.1.1.32 | - | -
rxn08822_c: Lysophospholipase L2 (2-acylglycerophosphotidate, n-C18:0) | H2O + 2-octadecanoyl-sn-glycerol 3-phosphate <=> 2 H+ + Glycerol-3-phosphate + ocdca | cytosol | 3.1.1.5 | - | -
rxn09109_c: Phosphatidylglycerol synthase (n-C14:0) | CDP-1,2-ditetradecanoylglycerol + Glycerol-3-phosphate <=> CMP + Phosphatidylglycerophosphate ditetradecanoyl | cytosol | 2.7.8.5 | - | -
lipid_rxn: Lipid composition | 0.005 Phosphatidylglycerophosphate ditetradecanoyl + 0.005 Phosphatidylglycerophosphate dihexadecanoyl + 0.005 Phosphatidylglycerol dioctadecanoyl + 0.005 Diglucosyl-1,2 dipalmitoylglycerol + 0.005 Diglucosyl-1,2 dimyristoylglycerol + 0.005 Monoglucosyl-1,2 dipalmitoylglycerol + 0.005 Monoglucosyl-1,2 dimyristoylglycerol => Lipid | cytosol | - | - | -
rxn09111_c: Phosphatidylglycerol synthase (n-C16:0) | CDP-1,2-dihexadecanoylglycerol + Glycerol-3-phosphate <=> CMP + Phosphatidylglycerophosphate dihexadecanoyl | cytosol | 2.7.8.5 | - | -
rxn35355_c: Glucose 6-Phosphate Dehydrogenase (G6P-A) | NADP + 6-O-phosphonato-alpha-D-glucopyranose <=> NADPH + H+ + 6-phospho-D-glucono-1-5-lactone | cytosol | 1.1.1.49 | hpd:KHP_1001 | -
rxn09126_c: Phospholipase A1 (phosphatidate, n-C16:0) (periplasm) | H2O + 1,2-dihexadecanoyl-sn-glycerol 3-phosphate <=> H+ + Palmitate + 2-hexadecanoyl-sn-glycerol 3-phosphate | cytosol | 3.1.1.32 | - | -
rxn09124_c: Phospholipase A1 (phosphatidate, n-C14:0) (periplasm) | 1,2-ditetradecanoyl-sn-glycerol 3-phosphate + H2O <=> H+ + Myristic acid + 2-tetradecanoyl-sn-glycerol 3-phosphate | cytosol | 3.1.1.32 | - | -
rna_rxn: RNA transcription | 0.5 CTP + 0.5 UTP + 2 ATP + 0.5 GTP + H2O => RNA transcription + 2 ADP + 2 Phosphate + PPi | cytosol | - | - | -
rxn10281_c: myristoyl-UDP-glucosyltransferase (monoglucosyl) | 1,2-Diacyl-sn-glycerol ditetradecanoyl + UDP-glucose <=> UDP + Monoglucosyl-1,2 dimyristoylglycerol | cytosol | - | - | -
rxn10272_c: myristoyl-UDP-glucosyltransferase (diglucosyl) | UDP-glucose + Monoglucosyl-1,2 dimyristoylglycerol <=> UDP + Diglucosyl-1,2 dimyristoylglycerol | cytosol | - | - | -
rxn18910_c: Sodium Pump | 2 K+ [extracellular] + 3 Na+ [extracellular] + H2O [extracellular] + ATP [cytosol] <=> 2 K+ [cytosol] + 3 Na+ [cytosol] + ADP [cytosol] + Phosphate [cytosol] + H+ [cytosol] | several | 3.6.3.9, 7.2.2.l | - | -
rxn34053_c: Methenyltetrahydrofolate cyclohydrolase | H2O + 5-Methyltetrahydrofolate => 4 H+ + 10-Formyltetrahydrofolate | cytosol | 3.5.4.9 | - | -
rxn06418_c: Hydrogen selenide:NADP+ oxidoreductase | 3 H2O + 3 NADPH + Selenide <=> 3 NADP + 10 H+ + Selenite | cytosol | 1.8.1.2 | - | -
rxn10106_c: Fatty acid oxidation (octadecanoate) | 8 NADH + PPi + AMP + 9 Acetyl-CoA + 9 H+ + 8 FADH2 => 8 H2O + ATP + 8 NAD + 9 CoA + 8 FAD + ocdca | cytosol | - | - | -
cofactor_rxn: Cofactor Pool | 0.005 BIOT + 0.005 PAN + 0.005 Pyridoxol + 0.005 Folate + 0.005 Nicotinamide + 0.005 ABEE + 0.005 Riboflavin + 0.005 Thiamin + 0.005 Co2+ + 0.005 Mn2+ + 0.005 Mg + 0.005 Na+ + 0.005 Ca2+ + 0.005 Fe2+ + 0.005 K+ + 0.005 Cl- + 0.005 Acetyl-CoA + 0.0005 CoA + 0.0005 FAD + 0.005 NAD + 0.005 NADH + 0.005 NADP + 0.005 NADPH + 0.005 ATP + 0.005 ADP + 0.5 Phosphate + 0.005 PPi + 0.005 GTP + 0.005 GDP => Cofactor Pool | cytosol | - | - | -
rxn10280_c: palmitoyl-UDP-glucosyltransferase (monoglucosyl) | 1,2-Diacyl-sn-glycerol dihexadecanoyl + UDP-glucose <=> UDP + Monoglucosyl-1,2 dipalmitoylglycerol | cytosol | - | - | -
rxn10271_c: palmitoyl-UDP-glucosyltransferase (diglucosyl) | UDP-glucose + Monoglucosyl-1,2 dipalmitoylglycerol <=> UDP + Diglucosyl-1,2 dipalmitoylglycerol | cytosol | - | - | -
rxn16597_c: Nitrite:Nitrite Oxidoreductase | 3 Nitrite <=> H2O + H+ + Nitrate + 2 NO | cytosol | 1.7.6.1 | - | -
rxn20769_c: Nitric Oxide,Nad(P)H:Oxygen Oxidoreductase | 2 O2 + 2 NO + NADH-P-OR-NOP <=> H+ + 2 Nitrate + NAD(P)+ | cytosol | 1.14.12.17 | - | -
rxn40643_c | 4 O2 + 2 L-Arginine + 4 H+ + 3 Reduced-flavodoxins <=> 4 H2O + 2 Citrulline + 2 NO + 3 Oxidized-flavodoxins | cytosol | 1.14.14.47 | - | -
rxn08200_c: CDP-Diacylglycerol pyrophostatase (n-C14:0) | CDP-1,2-ditetradecanoylglycerol + H2O <=> CMP + H+ + 1,2-ditetradecanoyl-sn-glycerol 3-phosphate | cytosol | 3.6.1.26 | - | -
rxn08295_c: diacylglycerol kinase (n-C14:0) | ATP + 1,2-Diacyl-sn-glycerol ditetradecanoyl <=> ADP + 1,2-ditetradecanoyl-sn-glycerol 3-phosphate | cytosol | 2.7.1.107 | - | -
rxn10104_c: Fatty acid oxidation (n-C16:0) | 7 NADH + PPi + AMP + 8 Acetyl-CoA + 8 H+ + 7 FADH2 => 7 H2O + ATP + 7 NAD + 8 CoA + 7 FAD + Palmitate | cytosol | - | - | -
rxn33937_c: Lumped Isoleucine Synthesis | NADPH + H+ + 2-Aceto-2-hydroxybutanoate <=> H2O + NADP + 3MOP | cytosol | 1.1.1.86, 4.2.1.9 | - | -
dna_rxn: DNA replication | dATP + 0.5 dCTP + TTP + 0.5 dGTP + 4 ATP + H2O => DNA replication + 4 ADP + 4 Phosphate + PPi | cytosol | - | - | -
rxn08297_c: diacylglycerol kinase (n-C16:0) | ATP + 1,2-Diacyl-sn-glycerol dihexadecanoyl <=> ADP + 1,2-dihexadecanoyl-sn-glycerol 3-phosphate | cytosol | 2.7.1.107 | - | -
rxn08309_c: CDP-diacylglycerol synthetase (n-C16:0) | 1,2-dihexadecanoyl-sn-glycerol 3-phosphate + CTP <=> PPi + H+ + CDP-1,2-dihexadecanoylglycerol | cytosol | 2.7.7.41 | - | -
rxn09180_c: protoporphyrinogen oxidase (anaerobic) | 3 Fumarate + ProtoporphyrinogenIX <=> 3 Succinate + Protoporphyrin | cytosol | 1.3.3.4 | - | -
rxn13893_c: protoporphyrinogen oxidase anaerobic | ProtoporphyrinogenIX <=> 6 H+ + Protoporphyrin | cytosol | - | - | -
rxn34705_c: Acetyl-Coa Carboxylase (Biotin-Dependent) | Carboxybiotin-carboxyl-carrier protein + Acetyl-CoA <=> Holo-[carboxylase] + Malonyl-CoA | cytosol | 6.4.1.2 | hpd:KHP_0762 or hpd:KHP_0888 | -
rxn34708_c: biotin carboxylase | ATP + H2CO3 + Holo-[carboxylase] <=> ADP + Phosphate + H+ + Carboxybiotin-carboxyl-carrier protein | cytosol | 6.3.4.14 | hpd:KHP_0986 | -

Genes: hpd:KHP_0762, hpd:KHP_0888, brk:CWS35_01960, bra:BRADO1063, ahu:A6A40_03165, pmob:HG718_01310, hpd:KHP_0279, psf:PSE_3210, hpd:KHP_0728, hef:HPF16_0770, hpd:KHP_0727, hpo:HMPREF4655_21009, gao:A2G06_00385, spdr:G6053_08990, swo:Swol_0600, mev:Metev_1159, fil:BN1229_v1_0342, dti:Desti_0042, gim:F1728_07330, hhy:Halhy_4875, nga:Ngar_c25640, gst:HW35_16095, hpd:KHP_0090, hpd:KHP_1227, hpd:KHP_0011, gbm:Gbem_1088, bmyc:DJ92_3771, bcoh:BC6307_16085, hpd:KHP_0555, mad:HP15_p187g91, zdf:AN401_00140, hpd:KHP_0986, ebw:BWG_0239, dal:Dalk_2742, kst:KSMBR1_2007, mgos:DIU38_022170, grl:LPB144_01320, hpd:KHP_1075, hpd:KHP_0995, hpd:KHP_0110, hpd:KHP_0047, psf:PSE_0650, hpa:HPAG1_0296, vei:Veis_0353, pbq:C3V37_02295, psor:RSJ16_14500, rhj:HZY79_12550, hpy:HP1583, hpd:KHP_0457, hpd:KHP_0449, hpd:KHP_0548, atm:ANT_22050, vai:BU251_04515, vbs:EGM51_15505, hpz:HPKB_0205, hpd:KHP_1017, nfl:COO91_09406, hpd:KHP_1001, hpd:KHP_0194, vdi:Vdis_1790